A KEGG organism pathway
Organism: Acetobacter sp. JWB (Prokaryotes > Bacteria > Alphaproteobacteria > Acetobacter)
Derived from the reference map by orthology, which does not show that the pathway is active here.

Reaction sequence 1
1) Acetyl-[acyl-carrier protein] + Malonyl-[acyl-carrier protein] => Acetoacetyl-[acp]. Acetyl-[acyl-carrier protein] + Malonyl-[acyl-carrier protein] <=> Acetoacetyl-[acp] + CO2 + Acyl-carrier protein (R04355, EC 2.3.1.179). Catalysed by 3-oxoacyl-[acyl-carrier-protein] synthase II: DS739_01830, fabF (DS739_06110).
2) Acetoacetyl-[acp] => (3R)-3-Hydroxybutanoyl-[acyl-carrier protein]. (3R)-3-Hydroxybutanoyl-[acyl-carrier protein] + NADP+ <=> Acetoacetyl-[acp] + NADPH + H+ (R04533, EC 1.1.1.100). Catalysed by 3-oxoacyl-[acyl-carrier protein] reductase: DS739_01745, fabG (DS739_06120).
3) (3R)-3-Hydroxybutanoyl-[acyl-carrier protein] => But-2-enoyl-[acyl-carrier protein]. (3R)-3-Hydroxybutanoyl-[acyl-carrier protein] <=> But-2-enoyl-[acyl-carrier protein] + H2O (R04428, EC 4.2.1.59). Catalysed by 3-hydroxyacyl-[acyl-carrier-protein] dehydratase: fabZ (DS739_03510).
4) But-2-enoyl-[acyl-carrier protein] => Butyryl-[acp]. Butyryl-[acp] + NAD+ <=> But-2-enoyl-[acyl-carrier protein] + NADH + H+ (R04429, EC 1.3.1.9). Catalysed by enoyl-[acyl-carrier protein] reductase I: DS739_06005; enoyl-[acyl-carrier protein] reductase II: DS739_05880. Alternatively: Butyryl-[acp] + NADP+ <=> But-2-enoyl-[acyl-carrier protein] + NADPH + H+ (R04430, EC 1.3.1.10). Catalysed by enoyl-[acyl-carrier protein] reductase I: DS739_06005.
5) Butyryl-[acp] + Malonyl-[acyl-carrier protein] => 3-Oxohexanoyl-[acp]. Butyryl-[acp] + Malonyl-[acyl-carrier protein] <=> 3-Oxohexanoyl-[acp] + CO2 + Acyl-carrier protein (R04952, EC 2.3.1.179). Catalysed by 3-oxoacyl-[acyl-carrier-protein] synthase II: DS739_01830, fabF.
6) 3-Oxohexanoyl-[acp] => (3R)-3-Hydroxyhexanoyl-[acyl-carrier protein]. (3R)-3-Hydroxyhexanoyl-[acyl-carrier protein] + NADP+ <=> 3-Oxohexanoyl-[acp] + NADPH + H+ (R04953, EC 1.1.1.100). Catalysed by 3-oxoacyl-[acyl-carrier protein] reductase: DS739_01745, fabG.
7) (3R)-3-Hydroxyhexanoyl-[acyl-carrier protein] => trans-Hex-2-enoyl-[acp]. (3R)-3-Hydroxyhexanoyl-[acyl-carrier protein] <=> trans-Hex-2-enoyl-[acp] + H2O (R04954, EC 4.2.1.59). Catalysed by 3-hydroxyacyl-[acyl-carrier-protein] dehydratase: fabZ.
8) trans-Hex-2-enoyl-[acp] => Hexanoyl-[acp]. Hexanoyl-[acp] + NAD+ <=> trans-Hex-2-enoyl-[acp] + NADH + H+ (R04955, EC 1.3.1.9). Catalysed by enoyl-[acyl-carrier protein] reductase I: DS739_06005; enoyl-[acyl-carrier protein] reductase II: DS739_05880. Alternatively: Hexanoyl-[acp] + NADP+ <=> trans-Hex-2-enoyl-[acp] + NADPH + H+ (R04956, EC 1.3.1.10). Catalysed by enoyl-[acyl-carrier protein] reductase I: DS739_06005.
9) Hexanoyl-[acp] + Malonyl-[acyl-carrier protein] => 3-Oxooctanoyl-[acp]. Hexanoyl-[acp] + Malonyl-[acyl-carrier protein] <=> 3-Oxooctanoyl-[acp] + CO2 + Acyl-carrier protein (R04957, EC 2.3.1.179). Catalysed by 3-oxoacyl-[acyl-carrier-protein] synthase II: DS739_01830, fabF.
10) 3-Oxooctanoyl-[acp] => (3R)-3-Hydroxyoctanoyl-[acyl-carrier protein]. (3R)-3-Hydroxyoctanoyl-[acyl-carrier protein] + NADP+ <=> 3-Oxooctanoyl-[acp] + NADPH + H+ (R04536, EC 1.1.1.100). Catalysed by 3-oxoacyl-[acyl-carrier protein] reductase: DS739_01745, fabG.
11) (3R)-3-Hydroxyoctanoyl-[acyl-carrier protein] => trans-Oct-2-enoyl-[acp]. (3R)-3-Hydroxyoctanoyl-[acyl-carrier protein] <=> trans-Oct-2-enoyl-[acp] + H2O (R04537, EC 4.2.1.59). Catalysed by 3-hydroxyacyl-[acyl-carrier-protein] dehydratase: fabZ.
12) trans-Oct-2-enoyl-[acp] => Octanoyl-[acp]. Octanoyl-[acp] + NAD+ <=> trans-Oct-2-enoyl-[acp] + NADH + H+ (R04958, EC 1.3.1.9). Catalysed by enoyl-[acyl-carrier protein] reductase I: DS739_06005; enoyl-[acyl-carrier protein] reductase II: DS739_05880. Alternatively: Octanoyl-[acp] + NADP+ <=> trans-Oct-2-enoyl-[acp] + NADPH + H+ (R04959, EC 1.3.1.10). Catalysed by enoyl-[acyl-carrier protein] reductase I: DS739_06005.
13) Octanoyl-[acp] + Malonyl-[acyl-carrier protein] => 3-Oxodecanoyl-[acp]. Octanoyl-[acp] + Malonyl-[acyl-carrier protein] <=> 3-Oxodecanoyl-[acp] + CO2 + Acyl-carrier protein (R04960, EC 2.3.1.179). Catalysed by 3-oxoacyl-[acyl-carrier-protein] synthase II: DS739_01830, fabF.
14) 3-Oxodecanoyl-[acp] => (3R)-3-Hydroxydecanoyl-[acyl-carrier protein]. (3R)-3-Hydroxydecanoyl-[acyl-carrier protein] + NADP+ <=> 3-Oxodecanoyl-[acp] + NADPH (R04534, EC 1.1.1.100). Catalysed by 3-oxoacyl-[acyl-carrier protein] reductase: DS739_01745, fabG.
15) (3R)-3-Hydroxydecanoyl-[acyl-carrier protein] => trans-Dec-2-enoyl-[acp]. (3R)-3-Hydroxydecanoyl-[acyl-carrier protein] <=> trans-Dec-2-enoyl-[acp] + H2O (R04535, EC 4.2.1.59). Catalysed by 3-hydroxyacyl-[acyl-carrier-protein] dehydratase: fabZ.
16) trans-Dec-2-enoyl-[acp] => Decanoyl-[acp]. Decanoyl-[acp] + NAD+ <=> trans-Dec-2-enoyl-[acp] + NADH + H+ (R04961, EC 1.3.1.9). Catalysed by enoyl-[acyl-carrier protein] reductase I: DS739_06005; enoyl-[acyl-carrier protein] reductase II: DS739_05880. Alternatively: Decanoyl-[acp] + NADP+ <=> trans-Dec-2-enoyl-[acp] + NADPH + H+ (R04962, EC 1.3.1.10). Catalysed by enoyl-[acyl-carrier protein] reductase I: DS739_06005.
17) Decanoyl-[acp] + Malonyl-[acyl-carrier protein] => 3-Oxododecanoyl-[acp]. Decanoyl-[acp] + Malonyl-[acyl-carrier protein] <=> 3-Oxododecanoyl-[acp] + CO2 + Acyl-carrier protein (R04963, EC 2.3.1.179). Catalysed by 3-oxoacyl-[acyl-carrier-protein] synthase II: DS739_01830, fabF.
18) 3-Oxododecanoyl-[acp] => (3R)-3-Hydroxydodecanoyl-[acyl-carrier protein]. (3R)-3-Hydroxydodecanoyl-[acyl-carrier protein] + NADP+ <=> 3-Oxododecanoyl-[acp] + NADPH + H+ (R04964, EC 1.1.1.100). Catalysed by 3-oxoacyl-[acyl-carrier protein] reductase: DS739_01745, fabG.
19) (3R)-3-Hydroxydodecanoyl-[acyl-carrier protein] => trans-Dodec-2-enoyl-[acp]. (3R)-3-Hydroxydodecanoyl-[acyl-carrier protein] <=> trans-Dodec-2-enoyl-[acp] + H2O (R04965, EC 4.2.1.59). Catalysed by 3-hydroxyacyl-[acyl-carrier-protein] dehydratase: fabZ.
20) trans-Dodec-2-enoyl-[acp] => Dodecanoyl-[acyl-carrier protein]. Dodecanoyl-[acyl-carrier protein] + NAD+ <=> trans-Dodec-2-enoyl-[acp] + NADH + H+ (R04724, EC 1.3.1.9). Catalysed by enoyl-[acyl-carrier protein] reductase I: DS739_06005; enoyl-[acyl-carrier protein] reductase II: DS739_05880. Alternatively: Dodecanoyl-[acyl-carrier protein] + NADP+ <=> trans-Dodec-2-enoyl-[acp] + NADPH + H+ (R04725, EC 1.3.1.10). Catalysed by enoyl-[acyl-carrier protein] reductase I: DS739_06005.
21) Dodecanoyl-[acyl-carrier protein] + Malonyl-[acyl-carrier protein] => 3-Oxotetradecanoyl-[acp]. Dodecanoyl-[acyl-carrier protein] + Malonyl-[acyl-carrier protein] <=> 3-Oxotetradecanoyl-[acp] + CO2 + Acyl-carrier protein (R04726, EC 2.3.1.179). Catalysed by 3-oxoacyl-[acyl-carrier-protein] synthase II: DS739_01830, fabF.
22) 3-Oxotetradecanoyl-[acp] => (3R)-3-Hydroxytetradecanoyl-[acyl-carrier protein]. (3R)-3-Hydroxytetradecanoyl-[acyl-carrier protein] + NADP+ <=> 3-Oxotetradecanoyl-[acp] + NADPH + H+ (R04566, EC 1.1.1.100). Catalysed by 3-oxoacyl-[acyl-carrier protein] reductase: DS739_01745, fabG.
23) (3R)-3-Hydroxytetradecanoyl-[acyl-carrier protein] => trans-Tetradec-2-enoyl-[acp]. (3R)-3-Hydroxytetradecanoyl-[acyl-carrier protein] <=> trans-Tetradec-2-enoyl-[acp] + H2O (R04568, EC 4.2.1.59). Catalysed by 3-hydroxyacyl-[acyl-carrier-protein] dehydratase: fabZ.
24) trans-Tetradec-2-enoyl-[acp] => Tetradecanoyl-[acp]. Tetradecanoyl-[acp] + NAD+ <=> trans-Tetradec-2-enoyl-[acp] + NADH + H+ (R04966, EC 1.3.1.9). Catalysed by enoyl-[acyl-carrier protein] reductase I: DS739_06005; enoyl-[acyl-carrier protein] reductase II: DS739_05880. Alternatively: Tetradecanoyl-[acp] + NADP+ <=> trans-Tetradec-2-enoyl-[acp] + NADPH + H+ (R04967, EC 1.3.1.10). Catalysed by enoyl-[acyl-carrier protein] reductase I: DS739_06005.
25) Tetradecanoyl-[acp] + Malonyl-[acyl-carrier protein] => 3-Oxohexadecanoyl-[acp]. Tetradecanoyl-[acp] + Malonyl-[acyl-carrier protein] <=> 3-Oxohexadecanoyl-[acp] + CO2 + Acyl-carrier protein (R04968, EC 2.3.1.179). Catalysed by 3-oxoacyl-[acyl-carrier-protein] synthase II: DS739_01830, fabF.
26) 3-Oxohexadecanoyl-[acp] => (3R)-3-Hydroxypalmitoyl-[acyl-carrier protein]. (3R)-3-Hydroxypalmitoyl-[acyl-carrier protein] + NADP+ <=> 3-Oxohexadecanoyl-[acp] + NADPH + H+ (R04543, EC 1.1.1.100). Catalysed by 3-oxoacyl-[acyl-carrier protein] reductase: DS739_01745, fabG.
27) (3R)-3-Hydroxypalmitoyl-[acyl-carrier protein] => trans-Hexadec-2-enoyl-[acp]. (3R)-3-Hydroxypalmitoyl-[acyl-carrier protein] <=> trans-Hexadec-2-enoyl-[acp] + H2O (R04544, EC 4.2.1.59). Catalysed by 3-hydroxyacyl-[acyl-carrier-protein] dehydratase: fabZ.
28) trans-Hexadec-2-enoyl-[acp] => Hexadecanoyl-[acp]. Hexadecanoyl-[acp] + NAD+ <=> trans-Hexadec-2-enoyl-[acp] + NADH + H+ (R04969, EC 1.3.1.9). Catalysed by enoyl-[acyl-carrier protein] reductase I: DS739_06005; enoyl-[acyl-carrier protein] reductase II: DS739_05880. Alternatively: Hexadecanoyl-[acp] + NADP+ <=> trans-Hexadec-2-enoyl-[acp] + NADPH + H+ (R04970, EC 1.3.1.10). Catalysed by enoyl-[acyl-carrier protein] reductase I: DS739_06005.

Reaction sequence 2 (genes listed for only part of it)
1) Acetyl-CoA => Malonyl-CoA. ATP + Acetyl-CoA + HCO3- <=> ADP + Orthophosphate + Malonyl-CoA (R00742, EC 6.4.1.2). Catalysed by acetyl-CoA carboxylase, biotin carboxylase subunit: accC (DS739_12265); acetyl-CoA carboxylase carboxyl transferase subunit alpha: DS739_04140; acetyl-CoA carboxylase carboxyl transferase subunit beta: DS739_12655; acetyl-CoA carboxylase biotin carboxyl carrier protein: accB (DS739_12260).
2) Malonyl-CoA => Malonyl-[acyl-carrier protein]. Malonyl-CoA + Acyl-carrier protein <=> CoA + Malonyl-[acyl-carrier protein] (R01626, EC 2.3.1.39). Catalysed by [acyl-carrier-protein] S-malonyltransferase: fabD (DS739_06125).
3) From the substrate of step 1: Acetyl-CoA => Acetyl-[acyl-carrier protein]. Reaction R01624. No gene is listed for this step.
4) Acetyl-[acyl-carrier protein] + Malonyl-[acyl-carrier protein] => Acetoacetyl-[acp]. Reaction R04355 (DS739_01830, fabF), as in step 1 of reaction sequence 1.
- Alternative to steps 3-4: Acetyl-CoA + Malonyl-[acyl-carrier protein] => Acetoacetyl-[acp]. Acetyl-CoA + Malonyl-[acyl-carrier protein] <=> Acetoacetyl-[acp] + CoA + CO2 (R10707, EC 2.3.1.180). Catalysed by 3-oxoacyl-[acyl-carrier-protein] synthase III: DS739_08635.

Further reactions
- Hexadecanoyl-[acp] => 3-Oxostearoyl-[acp]. Hexadecanoyl-[acp] + Malonyl-[acyl-carrier protein] <=> 3-Oxostearoyl-[acp] + Acyl-carrier protein + CO2 (R07762, EC 2.3.1.179). Catalysed by 3-oxoacyl-[acyl-carrier-protein] synthase II: DS739_01830, fabF.
- 3-Oxostearoyl-[acp] => (3R)-3-Hydroxyoctadecanoyl-[acyl-carrier protein]. 3-Oxostearoyl-[acp] + NADPH + H+ <=> (3R)-3-Hydroxyoctadecanoyl-[acyl-carrier protein] + NADP+ (R07763, EC 1.1.1.100). Catalysed by 3-oxoacyl-[acyl-carrier protein] reductase: DS739_01745, fabG.
- (3R)-3-Hydroxyoctadecanoyl-[acyl-carrier protein] => (2E)-Octadecenoyl-[acp]. (3R)-3-Hydroxyoctadecanoyl-[acyl-carrier protein] <=> (2E)-Octadecenoyl-[acp] + H2O (R07764, EC 2.3.1.-, 4.2.1.-). Catalysed by 3-hydroxyacyl-[acyl-carrier-protein] dehydratase: fabZ.
- (2E)-Octadecenoyl-[acp] => Octadecanoyl-[acyl-carrier protein]. (2E)-Octadecenoyl-[acp] + NADH + H+ <=> Octadecanoyl-[acyl-carrier protein] + NAD+ (R07765, EC 1.3.1.9). Catalysed by enoyl-[acyl-carrier protein] reductase I: DS739_06005; enoyl-[acyl-carrier protein] reductase II: DS739_05880.

The pathway described above: Fatty acid metabolism - Acetobacter sp. JWB
KEGG pathway acet01212
Class: Pathway map

Modules complete in this genome
- Fatty acid biosynthesis, initiation (M00082)
- Fatty acid biosynthesis, elongation (M00083)
